Lactobacillus salivarius strain KLW003 (Tjmoutinho/Lactobacillus): D-Alanine metabolism
Organism: Ligilactobacillus salivarius
3 reactions and 3 genes.
The model file names no subsystems; reactions are grouped by the subsystem or pathway that their identifiers have in BiGG, VMH, KEGG or MetaCyc, so a group may be only a fragment of its pathway.

- L-Alanine ⇌ D-Alanine in the cytosol. alanine racemase (EC 5.1.1.1), encoded by 1624__SBML_DOT^SBML_DOT__peg_._2200 or 1624__SBML_DOT^SBML_DOT__peg_._2365.
- 2-Oxoglutarate + D-Alanine ⇌ Pyruvate + D-Glutamate in the cytosol. D-Alanine:2-oxoglutarate aminotransferase (EC 2.6.1.21), encoded by 1624__SBML_DOT^SBML_DOT__peg_._1574.
- ATP + 2 D-Alanine → ADP + Phosphate + H+ + Ala-Ala in the cytosol. D-AlanineD-Alanine ligase (ADP-forming) (EC 6.3.2.4), no gene assigned.

Genes: 1624__SBML_DOT^SBML_DOT__peg_._1574, 1624__SBML_DOT^SBML_DOT__peg_._2200, 1624__SBML_DOT^SBML_DOT__peg_._2365